Propanoate metabolism in Streptococcus agalactiae MRI Z1 012
Subsystem of AGORA2 Streptococcus agalactiae MRI Z1 012, a genome-scale metabolic model of Streptococcus agalactiae MRI Z1 012, version 2.01. It holds 10 reactions and 18 genes.

1. 2-Hydroxybutyrate:NAD+ Oxidoreductase, EC 1.1.1.27
   2-Hydroxybutyrate + NAD+ <-> 2-Oxobutanoate + H+ + NADH  (cytosol)
   Genes: SAG0139_RS116210 or SAG0139_RS115865 or WP_000197060.1 or QOR44_RS04470

2. 2-Oxobutanoate formate lyase, EC 2.3.1.54
   2-Oxobutanoate + CoA -> Formate + Propanoyl-CoA  (cytosol)
   Genes: SAG0139_RS119470 or SAG0139_RS111375

3. Propanoyl-CoA:acetyl-CoA C-acyltransferase
   choloyl-CoA(4-) + Propanoyl-CoA <-> 3alpha,7alpha,12alpha-trihydroxy-24-oxo-5beta-cholestan-26-oyl-CoA(4-) + CoA  (cytosol)
   Genes: WP_000136506.1

4. Phosphate acetyltransferase, EC 2.3.1.8
   phosphate + Propanoyl-CoA -> CoA + Propanoyl phosphate  (cytosol)
   Genes: SAG0139_RS116640 or WP_032455382.1

5. Propionate kinase, EC 2.7.2.1
   ADP + Propanoyl phosphate <-> ATP + Propionate  (cytosol)
   Genes: SAG0139_RS117760 or WP_000047534.1

6. S 2 Methyl 3 oxopropanoyl CoA pyruvate carboxyltransferase
   (S)-methylmalonyl-CoA(5-) + Pyruvate <-> Oxaloacetate + Propanoyl-CoA  (cytosol)
   Genes: SAG0139_RS115180 or QOR44_RS05235

7. Malonyl CoA pyruvate carboxytransferase
   Malonyl-CoA + Pyruvate <-> Acetyl-CoA + Oxaloacetate  (cytosol)
   Genes: SAG0139_RS115180 or QOR44_RS05235

8. Acetoacetyl Coenzyme A:Acetate Coa-Transferase, EC 6.2.1.16
   Acetoacetate + ATP + CoA -> Acetoacetyl-CoA + AMP + Diphosphate  (cytosol)
   Genes: unknown gene and (SAG0139_RS113485 or QOR44_RS02590)

9. ATP:branched-chain-fatty-acid 1-phosphotransferase
   ATP + H+ + Isobutyrate, 2-Methylpropanoate <-> 2-Methylpropanoyl phosphate + ADP  (cytosol)
   Genes: QOR44_RS01920

10. 3-Oxopropanoate:NADP+ oxidoreductase (decarboxylating, CoA-acetylating)
   CoA + 3-oxopropanoate + NADP+ <-> H+ + Malonyl-CoA + NADPH  (cytosol)
   Genes: SAG0139_RS115145 or WP_000542447.1